2-oxoglutarate decarboxylation to succinyl-CoA in an organism or community that the file does not name
Subsystem of filtered-Reactions.tbl (DriesClose/Validation-PaRMMoSaHN), a genome-scale metabolic model of an organism or community that the file does not name. It holds 9 reactions and 5 genes.

1. pyruvate:NAD+ 2-oxidoreductase (CoA-acetylating) (rxn00154_c0), EC 1.8.1.4, 1.6.4.3
   Pyruvate + NAD + CoA => CO2 + NADH + Acetyl-CoA  (cytosol)
   Genes: (MAHDIM_00660 and MAHDIM_00665) or MAHDIM_00650 or MAHDIM_00655 or MAHDIM_11785

2. glycine synthase (rxn00908_c0), EC 1.8.1.4, 1.6.4.3
   NAD + Glycine + Tetrahydrofolate => CO2 + NADH + NH3 + 5-10-Methylenetetrahydrofolate  (cytosol)
   Genes: MAHDIM_00650 or MAHDIM_11785

3. Dihydrolipoamide:NAD+ oxidoreductase (rxn01241_c0), EC 1.8.1.4, 1.6.4.3
   NAD + Dihydrolipoamide <=> H+ + NADH + Lipoamide  (cytosol)
   Genes: MAHDIM_00650 or MAHDIM_11785

4. 2-oxoadipate dehydrogenase complex (rxn01418_c0), EC 1.8.1.4, 1.6.4.3
   H+ + NAD + CoA + 2-Oxoadipate => CO2 + NADH + Glutaryl-CoA  (cytosol)
   Genes: MAHDIM_00650 or MAHDIM_00655 or MAHDIM_11785

5. Glutaryl-CoA:dihydrolipoamide S-succinyltransferase (rxn01873_c0), EC 2.3.1.61
   Dihydrolipoamide + Glutaryl-CoA <=> H+ + CoA + S-Glutaryldihydrolipoamide  (cytosol)
   Genes: MAHDIM_00655

6. dihydrolipoylprotein:NAD+ oxidoreductase (rxn06493_c0), EC 1.8.1.4, 1.6.4.3
   NAD + Dihydrolipolprotein <=> H+ + NADH + Lipoylprotein  (cytosol)
   Genes: MAHDIM_00650 or MAHDIM_11785

7. 2-Oxoglutarate dehydrogenase complex (rxn08094_c0), EC 1.8.1.4, 1.6.4.3
   NAD + 2-Oxoglutarate + CoA => CO2 + NADH + Succinyl-CoA  (cytosol)
   Genes: MAHDIM_00650 or MAHDIM_00655 or MAHDIM_11785

8. succinyl-CoA:enzyme N6-(dihydrolipoyl)lysine S-succinyltransferase (rxn01872_c0), EC 2.3.1.61
   Succinyl-CoA + Dihydrolipoamide <=> CoA + S-Succinyldihydrolipoamide  (cytosol)
   Genes: MAHDIM_00655

9. enzyme N6-(dihydrolipoyl)lysine:NAD+ oxidoreductase (rxn15694_c0), EC 1.8.1.4, 1.6.4.3
   NAD + Dihydrolipoamide-E <=> H+ + NADH + Enzyme N6-(lipoyl)lysine  (cytosol)
   Genes: MAHDIM_00650 or MAHDIM_11785

Genes: MAHDIM_00660, MAHDIM_00665, MAHDIM_00650, MAHDIM_00655, MAHDIM_11785